P1_D11 (Mvgnu/glyclact): Secondary transporters
Organism: an organism or community that the file does not name
5 reactions and 3 genes.
The model file names no subsystems; reactions are grouped by the subsystem or pathway that their identifiers have in BiGG, VMH, KEGG or MetaCyc, so a group may be only a fragment of its pathway.

- Cellobiose [extracellular space] + H+ [extracellular space] → Cellobiose [cytosol] + H+ [cytosol]. CELBt2, encoded by IFHBDIEI_02262.
- Beta D-Galactose [extracellular space] + H+ [extracellular space] → Beta D-Galactose [cytosol] + H+ [cytosol]. GALt2_3, encoded by IFHBDIEI_02262.
- Alpha D-glucose [extracellular space] + H+ [extracellular space] → Alpha D-glucose [cytosol] + H+ [cytosol]. GLCAt2, encoded by IFHBDIEI_02262.
- H+ [extracellular space] + L-Malate [cytosol] → H+ [cytosol] + L-Malate [extracellular space]. MALt3r, encoded by IFHBDIEI_02557.
- H+ [extracellular space] + D-Sorbitol [extracellular space] → H+ [cytosol] + D-Sorbitol [cytosol]. D sorbitol transport in via proton symport, encoded by IFHBDIEI_02262 or IFHBDIEI_03049. MetaNetX MNXR104291.